One subsystem of AGORA2 Bacillus cereus VD214, a genome-scale metabolic model of Bacillus cereus VD214, version 2.01: 24 reactions and 23 genes.

reaction | equation | compartment | EC | gene rule | PMID
Alpha-Amylase, Extracellular (Strch1 -> Strch2) | 8 H2O + starch, structure 1 (1,6-{7[1,4-Glc], 4[1,4-Glc]}) => 8 D-glucose + starch, structure 2 (1,6-{2[1,4-Glc], [1,4-Glc]}) | extracellular space | - | - | -
Oligo-1, 6-Glucosidase (Strch2 ->Strch3), Extracellular | H2O + starch, structure 2 (1,6-{2[1,4-Glc], [1,4-Glc]}) => D-glucose + Maltose | extracellular space | - | - | -
Alpha-Amylase, Extracellular (Glygn2 -> Glygn4) | glycogen, structure 2 (glycogenin-1,6-{7[1,4-Glc], 4[1,4-Glc]}) + 8 H2O => 8 D-glucose + glycogen, structure 4 (glycogenin-1,6-{2[1,4-Glc], [1,4-Glc]}) | extracellular space | - | - | -
Oligo-1, 6-Glucosidase (Glygn4 -> Glygn5), Extracellular | glycogen, structure 4 (glycogenin-1,6-{2[1,4-Glc], [1,4-Glc]}) + H2O => D-glucose + glycogen, structure 5 (glycogenin-2[1,4-Glc]) | extracellular space | - | - | -
Glucoamylase, Extracellular (Glygn5 -> Malt) | glycogen, structure 5 (glycogenin-2[1,4-Glc]) + H2O => Tyr-194 of apo-glycogenin protein (primer for glycogen synthesis) + Maltose | extracellular space | - | - | -
1,4-beta-D-Glucan glucohydrolase | cellobiose + H2O => 2 D-glucose | cytosol | 3.2.1.21 | IKI_RS02415 or IKI_RS12055 | -
beta-glucosidase (methyl-alpha-D-glucoside) | H2O + alpha-Methyl-D-glucoside <=> D-glucose + methanol | cytosol | 3.2.1.21 | IKI_RS02415 or IKI_RS12055 | -
beta-glucosidase | H2O + beta-Methylglucoside <=> D-glucose + methanol | cytosol | 3.2.1.21 | IKI_RS02415 or IKI_RS12055 | -
Sucrose:sucrose 1F-beta-D-fructosyltransferase | 2 Sucrose <=> 1F-beta-D-Fructosylsucrose + D-glucose | cytosol | - | WP_000658377.1 or WP_001110354.1 or IKI_RS27565 or IKI_RS20730 | -
Maltodextrin glucosidase (dextrin) | Dextrin + 5 H2O => 6 D-glucose | cytosol | 3.2.1.20 | WP_000415210.1 or WP_001044715.1 or IKI_RS17360 | -
glycogen synthase (ADPGlc) | ADP alpha-D-glucoside(2-) => ADP + Glycogen + H+ | cytosol | 2.4.1.21 | IKI_RS21615 | -
glycogen phosphorylase | Glycogen + phosphate => D-Glucose 1-phosphate | cytosol | - | IKI_RS21610 or WP_000494072.1 | -
3 phospho D glyceroyl phosphate alpha D glucose 1 phosphate 6 phosphotransferase | 3-Phospho-D-glyceroyl phosphate + D-Glucose 1-phosphate => 3-Phospho-D-glycerate + Alpha-D-Glucose 1,6-bisphosphate | cytosol | - | IKI_RS20270 | -
Glucose-1-phosphate cytidylyltransferase (EC 2.7.7.33) | CTP + D-Glucose 1-phosphate + H+ <=> CDPglucose + Diphosphate | cytosol | 2.7.7.33 | IKI_RS13720 or WP_000648794.1 | -
D Glucose 1 phosphate D glucose 1 phosphate 6 phosphotransferase irreversible | 2 D-Glucose 1-phosphate + H+ => Alpha-D-Glucose 1,6-bisphosphate + D-glucose | cytosol | - | WP_001227497.1 | -
Isomaltose 6-alpha-D-glucanohydrolase | H2O + Isomaltose, Brachiose => 2 D-glucose | cytosol | 3.2.1.10 | WP_000415210.1 or WP_001044715.1 or IKI_RS17360 | -
Maltodextrin glucosidase (maltoheptaose) | H2O + maltoheptaose => D-glucose + Maltohexaose | cytosol | 3.2.1.1 | WP_000415210.1 or WP_001044715.1 or IKI_RS17360 | -
Maltodextrin glucosidase (maltohexaose) | H2O + Maltohexaose => D-glucose + maltopentaose | cytosol | 3.2.1.1 | IKI_RS17360 or WP_000415210.1 or WP_001044715.1 | -
Maltodextrin glucosidase (maltopentaose) | H2O + maltopentaose => D-glucose + Maltotetraose | cytosol | 3.2.1.1 | WP_000415210.1 or WP_001044715.1 or IKI_RS17360 | -
Maltodextrin glucosidase (maltotetraose) | H2O + Maltotetraose => D-glucose + maltotriose | cytosol | 3.2.1.1 | IKI_RS17360 or WP_000415210.1 or WP_001044715.1 | -
Maltodextrin Glucosidase (Maltotriose) | H2O + maltotriose => D-glucose + Maltose | cytosol | 3.2.1.20 | IKI_RS17360 or WP_001044715.1 or WP_000415210.1 | -
Alpha-Glucosidase | H2O + Maltose => 2 D-glucose | cytosol | 3.2.1.20 | (IKI_RS17360 or WP_001044715.1 or WP_000415210.1) or IKI_RS26650 | -
maltose O-acetyltransferase | Acetyl-CoA + Maltose <=> Acetyl-maltose + CoA | cytosol | 2.3.1.79 | (IKI_RS13625 or IKI_RS20595 or WP_002049131.1 or WP_000845607.1) or IKI_RS09820 | -
trehalose-6-phosphate hydrolase | H2O + alpha,alpha-Trehalose 6-phosphate => D-Glucose 6-phosphate + D-glucose | cytosol | 3.2.1.93 | IKI_RS27725 | -

Genes: IKI_RS02415, IKI_RS12055, WP_000415210.1, WP_001044715.1, IKI_RS17360, IKI_RS20270, IKI_RS13720, WP_000648794.1, WP_001227497.1, IKI_RS21610, WP_000494072.1, IKI_RS21615, IKI_RS26650, IKI_RS13625, IKI_RS20595, WP_002049131.1, WP_000845607.1, IKI_RS09820, WP_000658377.1, WP_001110354.1, IKI_RS27565, IKI_RS20730, IKI_RS27725

Subsystem: Starch and sucrose metabolism